Fatty Acid Metabolism in Limosilactobacillus reuteri
Subsystem of Lreu_draft_3_refined_part03 (Lactobacillus_reuteri_MM41A_GEM), a genome-scale metabolic model of Limosilactobacillus reuteri. It holds 3 reactions and 1 gene.
The model file names no subsystems; reactions are grouped by the subsystem or pathway that their identifiers have in BiGG, VMH, KEGG or MetaCyc, so a group may be only a fragment of its pathway.

1. fatty-acyl-ACP hydrolase (FA180ACPH), EC 3.1.2.14
   H2O + Octadecanoyl-ACP (n-C18:0ACP) ⇌ Acyl carrier protein + H+ + octadecanoate (n-C18:0)  (cytosol)
   Genes: MBLCLPDI_00364

2. fatty-acyl-ACP hydrolase (FA181ACPH), EC 3.1.2.14
   H2O + Cis Octadec 2 enoyl acyl carrier protein ⇌ Acyl carrier protein + H+ + octadecenoate (n-C18:1)  (cytosol)
   Genes: MBLCLPDI_00364

3. fatty-acyl-ACP hydrolase (FA182ACPH)
   H2O + Octadecynoyl-ACP (n-C18:2ACP) ⇌ Acyl carrier protein + H+ + octadecynoate (n-C18:2)  (cytosol)
   Genes: MBLCLPDI_00364